Vitamin B6 metabolism in [Clostridium] sp. CAG:967 (metagenomic species pangenome msp_0824)
Subsystem of Gut microbiome atlas model msp_0824, a genome-scale metabolic model of [Clostridium] sp. CAG:967 (metagenomic species pangenome msp_0824). It holds 6 reactions.
The model file names no subsystems; reactions are grouped by the subsystem or pathway that their identifiers have in BiGG, VMH, KEGG or MetaCyc, so a group may be only a fragment of its pathway.

1. Pyridoxine:NADP+ 4-oxidoreductase (rxn01249), EC 1.1.1.65
   NADPH + H+ + Pyridoxal → NADP + Pyridoxol  (cytosol)

2. O-Phospho-4-hydroxy-L-threonine phospho-lyase (adding water) (rxn03446), EC 4.2.3.1
   H2O + 4-(Phosphonooxy)-threonine → Phosphate + H+ + 4-Hydroxy-L-threonine  (cytosol)

3. NAD-dependent threonine 4-phosphate dehydrogenase (rxn03951), EC 1.1.1.262
   NAD + 4-(Phosphonooxy)-threonine ⇌ NADH + H+ + 2-Amino-3-oxo-4-phosphonooxybutyrate  (cytosol)

4. rxn05116
   H+ + 2-Amino-3-oxo-4-phosphonooxybutyrate → CO2 + 3-Amino-2-oxopropyl phosphate  (cytosol)

5. pyridoxine 5'-phosphate synthase (rxn04070), EC 2.6.99.2
   1-deoxy-D-xylulose5-phosphate + 3-Amino-2-oxopropyl phosphate → 2 H2O + Phosphate + 2 H+ + Pyridoxine phosphate  (cytosol)

6. rxn05144
   L-Glutamine + Glyceraldehyde3-phosphate + D-Ribulose5-phosphate → 3 H2O + Phosphate + Pyridoxal phosphate + L-Glutamate + 2 H+  (cytosol)